One subsystem of The Consensus Genome-Scale Metabolic Model of Yeast (hongzhonglu/digital_cell_course), a genome-scale metabolic model of Saccharomyces cerevisiae S288C: 5 reactions and 3 genes.

reaction | equation | compartment | EC | gene rule | PMID
3-hexaprenyl-4,5-dihydroxybenzoate hydroxylase | 3-hexaprenyl-4-hydroxybenzoic acid + 0.5 oxygen → 3-hexaprenyl-4,5-dihydroxybenzoic acid | cytoplasm | - | YAH1 or ARH1 | 15792955
4-hydroxybenzoate formation | 4-hydroxybenzoyl-CoA + H2O → 4-hydroxybenzoate + coenzyme A + H+ | mitochondrion | - | - | 11583838
geranylgeranyltranstransferase | geranylgeranyl diphosphate + isopentenyl diphosphate → diphosphate + pentaprenyl diphosphate | cytoplasm | - | - | 15792955
chorismate pyruvate lyase | chorismate → 4-hydroxybenzoate + pyruvate | cytoplasm | - | - | -
NADPH2:quinone oxidoreductase | H+ + NADPH + 2 quinone ⇌ NADP(+) + 2 1,4-benzosemiquinone | cytoplasm | 1.6.5.5 | ZTA1 | -

Subsystem: Ubiquinone and other terpenoid-quinone biosynthesis